KBase model GCF_000300455.3: beta-Alanine metabolism
Organism: Kosakonia sacchari SP1
4 reactions and 6 genes.
The model file names no subsystems; reactions are grouped by the subsystem or pathway that their identifiers have in BiGG, VMH, KEGG or MetaCyc, so a group may be only a fragment of its pathway.

1. 3-Hydroxypropionyl-CoA hydro-lyase (rxn02181_c0), EC 4.2.1.116, 4.2.1.17
   3-Hydroxypropanoyl-CoA <-> H2O + Acrylyl-CoA  (cytosol)
   Genes: fadB and fadJ
   KEGG R03045

2. L-aspartate 1-carboxy-lyase (beta-alanine-forming) (rxn00346_c0), EC 4.1.1.11, 4.1.1.15
   L-Aspartate + H+ -> CO2 + beta-Alanine  (cytosol)
   Genes: panD
   KEGG R00489

3. 3-aminopropanal:NAD+ oxidoreductase (rxn00653_c0), EC 1.2.1.-, 1.2.1.19, 1.2.1.3
   NADH + 2 H+ + beta-Alanine <-> H2O + NAD + 3-Aminopropanal  (cytosol)
   Genes: C813_RS35065 and exaC
   KEGG R00904

4. (R)-Pantoate:beta-alanine ligase (AMP-forming) (rxn01791_c0), EC 6.3.2.1
   ATP + beta-Alanine + Pantoate -> PPi + AMP + 2 H+ + PAN  (cytosol)
   Genes: panC
   KEGG R02473

Genes: fadB, fadJ, panD, C813_RS35065, exaC, panC